Fatty acid elongation in Haemophilus influenzae
Subsystem of 727.972 (emmamglass/PATHGENN), a genome-scale metabolic model of Haemophilus influenzae. It holds 8 reactions and 2 genes.
The model file names no subsystems; reactions are grouped by the subsystem or pathway that their identifiers have in BiGG, VMH, KEGG or MetaCyc, so a group may be only a fragment of its pathway.
The model names genes by KEGG entries, such as dex:HWD60_13890. These are probably homologs, not this organism's own genes.

- (S)-Hydroxyoctanoyl-CoA <=> (2E)-Octenoyl-CoA + H2O in the cytosol. Enoyl-Coa Hydratase (C8:0) (EC 4.2.1.17, 4.2.1.74), encoded by dex:HWD60_13890.
- (S)-Hydroxyhexanoyl-CoA <=> (2E)-Hexenoyl-CoA + H2O in the cytosol. Enoyl-Coa Hydratase (C6:0) (EC 4.2.1.-, 4.2.1.17, 4.2.1.74), encoded by dex:HWD60_13890.
- (S)-3-Hydroxytetradecanoyl-CoA <=> (2E)-Tetradecenoyl-CoA + H2O in the cytosol. Enoyl-Coa Hydratase (C14:0) (EC 4.2.1.17, 4.2.1.74), encoded by dex:HWD60_13890.
- (S)-3-Hydroxydodecanoyl-CoA <=> (2E)-Dodecenoyl-CoA + H2O in the cytosol. Enoyl-Coa Hydratase (C12:0) (EC 4.2.1.17, 4.2.1.74), encoded by dex:HWD60_13890.
- (S)-Hydroxydecanoyl-CoA <=> (2E)-Decenoyl-CoA + H2O in the cytosol. Enoyl-Coa Hydratase (C10:0) (EC 4.2.1.17, 4.2.1.74), encoded by dex:HWD60_13890.
- (S)-3-Hydroxyacyl-CoA <=> trans-2-Enoyl-CoA + H2O in the cytosol. (3S)-3-Hydroxyacyl-CoA hydro-lyase (EC 4.2.1.-, 4.2.1.134, 4.2.1.17), encoded by dex:HWD60_13890.
- (S)-3-Hydroxyhexadecanoyl-CoA <=> (2E)-Hexadecenoyl-CoA + H2O in the cytosol. Enoyl-Coa Hydratase (C16:0) (EC 4.2.1.17, 4.2.1.74), encoded by dex:HWD60_13890.
- Acetyl-CoA + Butyryl-CoA <=> 3-Oxohexanoyl-CoA + CoA in the cytosol. Acetyl-Coa C-Acyltransferase, Putative / 3-Ketoacyl-Coa Thiolase, Putative (EC 2.3.1.16, 2.3.1.9), encoded by hin:HI0771.

Genes: dex:HWD60_13890, hin:HI0771